One subsystem of AGORA2 Escherichia coli KTE93, a genome-scale metabolic model of Escherichia coli KTE93, version 2.01: 20 reactions and 28 genes.

1. 3-deoxy-D-arabino-heptulosonate 7-phosphate synthetase, EC 4.1.2.15
   D-Erythrose 4-phosphate + H2O + Phosphoenolpyruvate → 2-Dehydro-3-deoxy-D-arabino-heptonate 7-phosphate + phosphate  (cytosol)
   Genes: (A1WE_RS19775 or A1WE_RS17875 or A1WE_RS13935 or A1WE_RS09120) and unknown genes
   MetaNetX MNXR1486

2. 3-dehydroquinate synthase, EC 4.2.3.4
   2-Dehydro-3-deoxy-D-arabino-heptonate 7-phosphate → 3-Dehydroquinate + phosphate  (cytosol)
   Genes: A1WE_RS04860 or WP_000439850.1
   MetaNetX MNXR1594

3. 3-dehydroquinate dehydratase, irreversible, EC 4.2.1.10
   3-Dehydroquinate → 3-Dehydroshikimate + H2O  (cytosol)
   Genes: A1WE_RS13995
   MetaNetX MNXR55233

4. shikimate dehydrogenase, EC 1.1.1.25
   3-Dehydroshikimate + H+ + NADPH ⇌ NADP+ + Shikimate  (cytosol)
   Genes: A1WE_RS05385 or A1WE_RS14000 or WP_000038463.1 or WP_000451230.1 or WP_000383457.1
   MetaNetX MNXR55917

5. shikimate:NAD+ 3-oxidoreductase
   NAD+ + Shikimate ⇌ 3-Dehydroshikimate + H+ + NADH  (cytosol)
   Genes: WP_000383457.1

6. shikimate kinase, EC 2.7.1.71
   ATP + Shikimate → ADP + H+ + Shikimate 5-phosphate  (cytosol)
   Genes: 1182696.3.3890_1.peg
   MetaNetX MNXR4842

7. 3-phosphoshikimate 1-carboxyvinyltransferase, EC 2.5.1.19
   Phosphoenolpyruvate + Shikimate 5-phosphate ⇌ 5-O-(1-Carboxyvinyl)-3-phosphoshikimate + phosphate  (cytosol)
   Genes: 1182696.3.1332_6.peg
   MetaNetX MNXR4464

8. chorismate synthase, EC 4.2.3.5
   5-O-(1-Carboxyvinyl)-3-phosphoshikimate → chorismate + phosphate  (cytosol)
   Genes: 1182696.3.2696.peg
   MetaNetX MNXR1160

9. chorismate mutase, EC 5.4.99.5
   chorismate → Prephenate  (cytosol)
   Genes: 1182696.3.2981_10_13.peg or 1182696.3.2982_10_23.peg or 1182696.3.602_10.peg
   MetaNetX MNXR1159

10. L-arogenate aminotransferase
   L-Arogenate + 2-Oxoglutarate ⇌ L-glutamate + Prephenate  (cytosol)
   Genes: A1WE_RS06370 or WP_001297164.1

11. Phenylalanine Transaminase, EC 2.6.1.1, 2.6.1.42, 2.6.1.5, 2.6.1.57, 2.6.1.58, 2.6.1.9
   2-Oxoglutarate + L-phenylalanine ⇌ L-glutamate + keto-phenylpyruvate  (cytosol)
   Genes: 1182696.3.1352_21.peg or 1182696.3.1448_21.peg or 1182696.3.2383_20.peg or 1182696.3.4605_16.peg or 1182696.3.92_21.peg
   Rhea 25155; KEGG R00694; MetaNetX MNXR102631

12. Phenylpyruvate:Oxygen Oxidoreductase (Hydroxylating, Decarboxylating), EC 1.13.11.27
   O2 + keto-phenylpyruvate → 2-Hydroxyphenylacetate + CO2  (cytosol)
   Genes: A1WE_RS00515 or A1WE_RS00515
   Rhea 31110; KEGG R01372; MetaNetX MNXR103126

13. L-arogenate:2-oxoglutarate aminotransferase, EC 2.6.1.57
   L-Arogenate + Oxaloacetate ⇌ L-aspartate + Prephenate  (cytosol)
   Genes: 1182696.3.1352_21.peg or 1182696.3.1448_21.peg or 1182696.3.2383_20.peg or 1182696.3.4605_16.peg or 1182696.3.92_21.peg
   MetaNetX MNXR8691

14. prephenate dehydratase, EC 4.2.1.51
   H+ + Prephenate → CO2 + H2O + keto-phenylpyruvate  (cytosol)
   Genes: 1182696.3.2981_10_13.peg
   MetaNetX MNXR4404

15. L-quinate:NADP+ 3-oxidoreductase
   NADP+ + Quinate ⇌ 3-Dehydroquinate + H+ + NADPH  (cytosol)
   Genes: WP_000383457.1

16. Quinate:NAD+ 5-oxidoreductase
   NAD+ + Quinate ⇌ 3-Dehydroquinate + H+ + NADH  (cytosol)
   Genes: WP_000383457.1

17. Phenylacetate Coenzyme A Ligase, EC 6.2.1.30
   ATP + CoA + phenylacetate → AMP + phenylacetyl-CoA(4-) + Diphosphate  (cytosol)
   Rhea 20959; KEGG R02539; MetaNetX MNXR102315

18. predicted multicomponent oxygenase/reductase subunit for phenylacetic acid degradation, EC 1.14.13.149
   H2O + O2 + phenylacetyl-CoA(4-) → cis-dihydrodiol derivative of phenylacetyl-CoA  (cytosol)

19. Beta-ketoadipyl-CoA thiolase, EC 2.3.1.16
   CoA + cis-dihydrodiol derivative of phenylacetyl-CoA + H2O → Acetyl-CoA + 3-hydroxyadipyl-CoA  (cytosol)

20. L-Phenylalanine Carboxy-Lyase, EC 4.1.1.28, 4.1.1.53
   H+ + L-phenylalanine → CO2 + 2-phenylethanamine  (cytosol)
   Genes: WP_001005579.1 or A1WE_RS01905
   Rhea 19720; KEGG R00699; MetaNetX MNXR102650

Genes: 1182696.3.2981_10_13.peg, 1182696.3.2982_10_23.peg, 1182696.3.602_10.peg, 1182696.3.2696.peg, A1WE_RS19775, A1WE_RS17875, A1WE_RS13935, A1WE_RS09120, A1WE_RS04860, WP_000439850.1, A1WE_RS13995, A1WE_RS06370, WP_001297164.1, 1182696.3.1352_21.peg, 1182696.3.1448_21.peg, 1182696.3.2383_20.peg, 1182696.3.4605_16.peg, 1182696.3.92_21.peg, WP_001005579.1, A1WE_RS01905, A1WE_RS00515, 1182696.3.1332_6.peg, WP_000383457.1, A1WE_RS05385, A1WE_RS14000, WP_000038463.1, WP_000451230.1, 1182696.3.3890_1.peg

Subsystem: Phenylalanine metabolism